One subsystem of AGORA2 Escherichia coli O104 H4 str 11 02092, a genome-scale metabolic model of Escherichia coli O104 H4 str 11 02092, version 2.01: 20 reactions and 36 genes.

reaction | equation | compartment | EC | gene rule | PMID
Hexosaminidase | N,N-diacetylchitobiose + H2O ⇌ 2 N-acetyl-D-glucosamine | cytosol | 3.2.1.52 | WP_000529331.1 | -
UDPglucosamine 4-epimerase | UDP-glucosamine ⇌ UDP-galactosamine | cytosol | - | BAE64_RS14165 or WP_001265438.1 or BAE64_RS18330 | -
Hexokinase (D-Glucosamine:ATP) | ATP + D-Glucosamine → ADP + D-Glucosamine 6-phosphate + H+ | cytosol | 2.7.1.1, 2.7.1.8 | WP_001208134.1 or BAE64_RS19440 | -
Glucosamine-6-Phosphate Deaminase | D-Glucosamine 6-phosphate + H2O → D-Fructose 6-phosphate + Ammonium | cytosol | 3.5.99.6 | WP_001237072.1 or WP_000766907.1 or BAE64_RS13725 | -
Glutamine-Fructose-6-Phosphate Transaminase | D-Fructose 6-phosphate + L-glutamine → D-Glucosamine 6-phosphate + L-glutamate | cytosol | 2.6.1.16 | 1240770.3.977.peg | -
Phosphoacetylglucosamine Mutase | N-acetyl-D-glucosamine 6-phosphate(2-) ⇌ N-Acetyl-D-glucosamine 1-phosphate | cytosol | 5.4.2.3 | WP_000090635.1 or BAE64_RS10200 or WP_000816471.1 | -
UDP-N-Acetylglucosamine Diphosphorylase | N-Acetyl-D-glucosamine 1-phosphate + H+ + UTP → Diphosphate + UDP-N-acetyl-alpha-D-glucosamine(2-) | cytosol | 2.7.7.23 | 1240770.3.978_5_4.peg | -
UDP-N-acetylglucosamine 2-epimerase | UDP-N-acetyl-alpha-D-glucosamine(2-) ⇌ UDP-N-acetyl-D-mannosamine | cytosol | 5.1.3.14 | BAE64_RS18305 or BAE64_RS05115 | -
UDP-N-acetyl-D-mannosamine oxidoreductase | H2O + 2 NAD+ + UDP-N-acetyl-D-mannosamine → 3 H+ + 2 NADH + UDP-N-acetyl-D-mannosaminouronate | cytosol | 1.1.1.336 | BAE64_RS05120 or WP_000006625.1 | -
UDP-N-acetyl-D-glucosamine 2-epimerase (Hydrolysis) | H2O + UDP-N-acetyl-alpha-D-glucosamine(2-) ⇌ N-acetyl-D-mannosamine + H+ + UDP | cytosol | 3.2.1.183, 5.1.3.14, 5.1.3.7 | BAE64_RS18305 or BAE64_RS05115 | -
N-acetylneuraminate synthase | N-acetyl-D-mannosamine + H2O + Phosphoenolpyruvate → N-acetylneuraminate + phosphate | cytosol | 2.5.1.56, 4.1.3.19 | WP_001034031.1 or BAE64_RS18315 | -
N-Acetylneuraminate lyase | N-acetylneuraminate → N-acetyl-D-mannosamine + Pyruvate | cytosol | 4.1.3.3 | (WP_000224714.1 or BAE64_RS25390) or (WP_000224714.1 or BAE64_RS25390) | -
N-Acetyl-D-Mannosamine Kinase | N-acetyl-D-mannosamine + ATP → N-acetyl-D-mannosamine 6-phosphate(2-) + ADP + H+ | cytosol | 2.7.1.60 | BAE64_RS25375 or WP_000209017.1 | -
N-acetylmannosamine 6-phosphate epimerase | N-acetyl-D-mannosamine 6-phosphate(2-) ⇌ N-acetyl-D-glucosamine 6-phosphate(2-) | cytosol | 5.1.3.9 | BAE64_RS09570 or WP_000859648.1 or BAE64_RS25380 | -
N-Acetylglucosamine-6-Phosphate Deacetylase | N-acetyl-D-glucosamine 6-phosphate(2-) + H2O → Acetate + D-Glucosamine 6-phosphate | cytosol | 3.5.1.25 | WP_001307408.1 or BAE64_RS13720 or WP_000271147.1 | -
N-Acetyl-D-mannosamine 6-phosphate hydrolase | N-acetyl-D-mannosamine + phosphate ⇌ N-acetyl-D-mannosamine 6-phosphate(2-) + H2O | cytosol | - | WP_001299673.1 | -
CMP Sialic Acid Synthase | N-acetylneuraminate + CTP → CMP-N-acetyl-beta-neuraminate(2-) + Diphosphate | cytosol | 2.7.7.43 | BAE64_RS18310 | -
UDP-N-Acetylglucosamine 4-Epimerase | UDP-N-acetyl-alpha-D-glucosamine(2-) ⇌ UDP-N-acetyl-D-galactosamine(2-) | cytosol | 5.1.3.7 | BAE64_RS14165 or (BAE64_RS14165 or BAE64_RS18330 or WP_001265438.1) | -
UDP-N-acetylglucosamine acyltransferase | (R)-3-Hydroxytetradecanoyl-[acyl-carrier protein] + UDP-N-acetyl-alpha-D-glucosamine(2-) ⇌ acyl carrier protein + UDP-3-O-(3-hydroxytetradecanoyl)-N-acetylglucosamine | cytosol | 2.3.1.129 | BAE64_RS11210 or WP_000565966.1 | -
UDP-N-acetylglucosamine 1-carboxyvinyltransferase (EC 2.5.1.7) | Phosphoenolpyruvate + UDP-N-acetyl-alpha-D-glucosamine(2-) ⇌ phosphate + UDP-N-acetyl-3-O-(1-carboxyvinyl)-D-glucosamine | cytosol | 2.5.1.7 | WP_000357259.1 or BAE64_RS25235 | -

Subsystem: Aminosugar metabolism